Pathway: Pentose and glucuronate interconversions - Francisella tularensis subsp. tularensis NE061598
KEGG pathway ftr00040
Organism: Francisella tularensis subsp. tularensis NE061598 (Prokaryotes > Bacteria > other Gammaproteobacteria > Francisella)
Projected from a reference pathway through KEGG orthologs, so not all of it need apply to this organism.
Class: Metabolism > Carbohydrate metabolism

Reactions:
  D-Glucose 1-phosphate => UDP-glucose. UTP + D-Glucose 1-phosphate <=> Diphosphate + UDP-glucose (R00289, EC 2.7.7.9). Catalysed by UTP--glucose-1-phosphate uridylyltransferase: NE061598_04345.
  D-Ribulose 5-phosphate <=> D-Xylulose 5-phosphate (R01529, EC 5.1.3.1). Catalysed by ribulose-phosphate 3-epimerase: NE061598_04535.
